A KEGG organism pathway
Organism: Xanthomonas citri subsp. citri UI6 (Prokaryotes > Bacteria > other Gammaproteobacteria > Xanthomonas)
Derived from the reference map by orthology, which does not show that the pathway is active here.

## Reactions
- 2-Hydroxy-2,4-pentadienoate => 4-Hydroxy-2-oxopentanoate. 2-Hydroxy-2,4-pentadienoate + H2O <=> 4-Hydroxy-2-oxopentanoate (R02601, EC 4.2.1.80). Catalysed by 2-keto-4-pentenoate hydratase: J158_00276.
- trans-Cinnamate => cis-3-(3-Carboxyethenyl)-3,5-cyclohexadiene-1,2-diol. trans-Cinnamate + Oxygen + NADH + H+ <=> cis-3-(3-Carboxyethenyl)-3,5-cyclohexadiene-1,2-diol + NAD+ (R06783, EC 1.14.12.19). Catalysed by 3-phenylpropionate/trans-cinnamate dioxygenase ferredoxin component: J158_03104.
- p-Tolualdehyde => Toluate. p-Tolualdehyde + NADP+ + H2O <=> Toluate + NADPH + H+ (R05289, EC 1.2.1.28). Catalysed by benzaldehyde dehydrogenase (NAD): J158_00472.
- 2-Methylbenzaldehyde => o-Toluate. 2-Methylbenzaldehyde + NADP+ + H2O <=> o-Toluate + NADPH + H+ (R05663, EC 1.2.1.28). Catalysed by benzaldehyde dehydrogenase (NAD): J158_00472.
- 3-Methylbenzaldehyde => m-Methylbenzoate. 3-Methylbenzaldehyde + NADP+ + H2O <=> m-Methylbenzoate + NADPH + H+ (R05664, EC 1.2.1.28). Catalysed by benzaldehyde dehydrogenase (NAD): J158_00472.
- 2-Oxo-2,3-dihydrofuran-5-acetate => 3-Oxoadipate. 2-Oxo-2,3-dihydrofuran-5-acetate + H2O <=> 3-Oxoadipate (R02991, EC 3.1.1.24). Catalysed by 3-oxoadipate enol-lactonase: J158_00489.
- Benzaldehyde => Benzoate. Benzaldehyde + NAD+ + H2O <=> Benzoate + NADH + H+ (R01419, EC 1.2.1.28). Catalysed by benzaldehyde dehydrogenase (NAD): J158_00472.
- 3,4-Dihydroxybenzoate => 3-Carboxy-cis,cis-muconate. 3,4-Dihydroxybenzoate + Oxygen <=> 3-Carboxy-cis,cis-muconate (R01631, EC 1.13.11.3). Catalysed by protocatechuate 3,4-dioxygenase, alpha subunit: J158_00487; protocatechuate 3,4-dioxygenase, beta subunit: J158_00486.
- 3-Carboxy-cis,cis-muconate => 2-Carboxy-2,5-dihydro-5-oxofuran-2-acetate. 2-Carboxy-2,5-dihydro-5-oxofuran-2-acetate <=> 3-Carboxy-cis,cis-muconate (R03307, EC 5.5.1.2). Catalysed by 3-carboxy-cis,cis-muconate cycloisomerase: J158_00488.
- 2-Carboxy-2,5-dihydro-5-oxofuran-2-acetate => 2-Oxo-2,3-dihydrofuran-5-acetate. 2-Carboxy-2,5-dihydro-5-oxofuran-2-acetate <=> 2-Oxo-2,3-dihydrofuran-5-acetate + CO2 (R03470, EC 4.1.1.44). Catalysed by 4-carboxymuconolactone decarboxylase: J158_00490.
- 4-Hydroxybenzoate => 3,4-Dihydroxybenzoate. 4-Hydroxybenzoate + Oxygen + NADPH + H+ <=> 3,4-Dihydroxybenzoate + NADP+ + H2O (R01298, EC 1.14.13.2). Catalysed by p-hydroxybenzoate 3-monooxygenase: J158_00474.
- 3-Hydroxybenzaldehyde => 3-Hydroxybenzoate. 3-Hydroxybenzaldehyde + NAD+ + H2O <=> 3-Hydroxybenzoate + NADH + H+ (R07667, EC 1.2.1.28). Catalysed by benzaldehyde dehydrogenase (NAD): J158_00472.
- epsilon-Caprolactone => 6-Hydroxyhexanoic acid. epsilon-Caprolactone + H2O <=> 6-Hydroxyhexanoic acid (R03751, EC 3.1.1.17). Catalysed by gluconolactonase: J158_00667, J158_04382.
- Phenylpropanoate => cis-3-(Carboxy-ethyl)-3,5-cyclo-hexadiene-1,2-diol. Phenylpropanoate + Oxygen + NADH + H+ <=> cis-3-(Carboxy-ethyl)-3,5-cyclo-hexadiene-1,2-diol + NAD+ (R06782, EC 1.14.12.19). Catalysed by 3-phenylpropionate/trans-cinnamate dioxygenase ferredoxin component: J158_03104.
- 1-Hydroxymethylnaphthalene => 1-Naphthaldehyde. 1-Hydroxymethylnaphthalene + NAD+ <=> 1-Naphthaldehyde + NADH + H+ (R06917, EC 1.1.1.1). Catalysed by alcohol dehydrogenase: J158_02995; S-(hydroxymethyl)glutathione dehydrogenase / alcohol dehydrogenase: J158_00770, J158_00854.
- (2-Naphthyl)methanol => 2-Naphthaldehyde. (2-Naphthyl)methanol + NAD+ <=> 2-Naphthaldehyde + NADH + H+ (R06927, EC 1.1.1.1). Catalysed by alcohol dehydrogenase: J158_02995; S-(hydroxymethyl)glutathione dehydrogenase / alcohol dehydrogenase: J158_00770, J158_00854.

Name of this pathway: Degradation of aromatic compounds - Xanthomonas citri subsp. citri UI6
KEGG pathway xcj01220
Class: Pathway map

Microorganisms are known to be capable of degrading diverse chemical substances including man-made chemicals in the environment that are mostly aromatic compounds. This diagram illustrates combination patterns of reaction modules for biodegradation of aromatic compounds, consisting of three main types of ring dihydroxylation modules, followed by meta- or ortho-cleavage modules, together with an optional preprocessing module for converting methyl group to carboxyl group on the aromatic ring.
